One subsystem of 2025-01-08_Scott_draft-model-from-KBase-MSP-gapfilled (C-CoMP-STC/GEM-mit1002), a genome-scale metabolic model of an organism or community that the file does not name: 6 reactions and 4 genes.
The model file names no subsystems; reactions are grouped by the subsystem or pathway that their identifiers have in BiGG, VMH, KEGG or MetaCyc, so a group may be only a fragment of its pathway.

1. thiosulfate:cyanide sulfurtranserase, EC 2.8.1.1
   HCN + H2S2O3 <-> H+ + Sulfite + Thiocyanate  (cytosol)
   Genes: 61_gene

2. 3'-Phospho-5'-adenylyl sulfate 3'-phosphohydrolase, EC 3.1.3.7
   H2O + 3-phosphoadenylylsulfate -> Phosphate + APS  (cytosol)
   Genes: 3872_gene

3. adenosine 3',5'-bisphosphate,sulfite:oxidized-thioredoxin oxidoreductase (3'-phosphoadenosine-5'-phosphosulfate -forming), EC 1.8.4.8
   3-phosphoadenylylsulfate + trdrd -> Adenosine 3-5-bisphosphate + H+ + Sulfite + trdox  (cytosol)
   Genes: 500_gene and 1266_gene

4. hydrogen-sulfide:flavocytochrome c oxidoreductase, EC 1.8.2.3
   2 Cytochrome c3+ + H2S -> S + H+ + 2 Cytochrome c2+  (cytosol)

5. rxn40040_c0
   5 H2O + 8 Cytochrome c3+ + H2S2O3 -> 2 Sulfate + 11 H+ + 8 Cytochrome c2+  (cytosol)

6. Trithionate thiosulfohydrolase, EC 3.12.1.1
   Sulfate + H+ + H2S2O3 -> Trithionate + H2O  (cytosol)

Genes: 61_gene, 3872_gene, 500_gene, 1266_gene

Subsystem: Sulfur metabolism